TRANSPORT, EXTRACELLULAR in an organism or community that the file does not name (part 2 of 8)
Subsystem of iCHO_K1_published (KontoravdiLab/Bilevel-strain-design), a genome-scale metabolic model of an organism or community that the file does not name. It holds 1284 reactions and 164 genes.

- L-histidine [cytosol] + L-lysinium(1+) [extracellular space] ⇌ L-histidine [extracellular space] + L-lysinium(1+) [cytosol]. Y+LAT2 Utilized transport, encoded by 100760403 and 100689315.
- L-histidine [extracellular space] + Sodium (1+) [extracellular space] → L-histidine [cytosol] + Sodium (1+) [cytosol]. L-histidine transport in via sodium symport, encoded by 100769511 or 100689188 or 100769795 or 100751194 or 100758864 or 100769158 or 100762871 or 100762288.
- L-histidine [extracellular space] ⇌ L-histidine [cytosol]. L-histidine transport via diffusion and Transport of L-Histidine by y+ transporter (HISCAT1), encoded by 100769795.
- L-histidine [cytosol] + Ornithine [extracellular space] ⇌ L-histidine [extracellular space] + Ornithine [cytosol]. Y+LAT2 Utilized transport, encoded by 100760403 and 100689315.
- L-citrulline [cytosol] + L-histidine [extracellular space] ⇌ L-citrulline [extracellular space] + L-histidine [cytosol]. Y+LAT2 Utilized transport, encoded by 100760403 and 100689315.
- L-citrulline [cytosol] + L-lysinium(1+) [extracellular space] ⇌ L-citrulline [extracellular space] + L-lysinium(1+) [cytosol]. Y+LAT2 Utilized transport, encoded by 100760403 and 100689315.
- L-citrulline [extracellular space] + Glycine [cytosol] → L-citrulline [cytosol] + Glycine [extracellular space]. Amino Acid-Polyamine-Organocation (APC) TCDB:2.A.3.8.15, encoded by 100760403 and 100689315.
- L-citrulline [cytosol] + Glycine [extracellular space] + Sodium (1+) [extracellular space] → L-citrulline [extracellular space] + Glycine [cytosol] + Sodium (1+) [cytosol]. Y+LAT2 Utilized transport, encoded by 100760403 and 100689315.
- L-citrulline [extracellular space] + L-glutamine [cytosol] → L-citrulline [cytosol] + L-glutamine [extracellular space]. Amino Acid-Polyamine-Organocation (APC) TCDB:2.A.3.8.15, encoded by 100760403 and 100689315.
- L-alanine [extracellular space] + L-citrulline [cytosol] + Sodium (1+) [extracellular space] → L-alanine [cytosol] + L-citrulline [extracellular space] + Sodium (1+) [cytosol]. Y+LAT2 Utilized transport, encoded by 100760403 and 100689315.
- L-citrulline [extracellular space] + L-serine [cytosol] → L-citrulline [cytosol] + L-serine [extracellular space]. Amino Acid-Polyamine-Organocation (APC) TCDB:2.A.3.8.15, encoded by 100760403 and 100689315.
- L-citrulline [cytosol] + L-glutamine [extracellular space] + Sodium (1+) [extracellular space] → L-citrulline [extracellular space] + L-glutamine [cytosol] + Sodium (1+) [cytosol]. Y+LAT2 Utilized transport, encoded by 100760403 and 100689315.
- L-citrulline [extracellular space] + L-methionine [cytosol] → L-citrulline [cytosol] + L-methionine [extracellular space]. Amino Acid-Polyamine-Organocation (APC) TCDB:2.A.3.8.15, encoded by 100760403 and 100689315.
- L-citrulline [cytosol] + Sodium (1+) [extracellular space] + L-serine [extracellular space] → L-citrulline [extracellular space] + Sodium (1+) [cytosol] + L-serine [cytosol]. Y+LAT2 Utilized transport, encoded by 100760403 and 100689315.
- L-citrulline [extracellular space] + L-tryptophan [cytosol] → L-citrulline [cytosol] + L-tryptophan [extracellular space]. Amino Acid-Polyamine-Organocation (APC) TCDB:2.A.3.8.15, encoded by 100760403 and 100689315.
- L-citrulline [cytosol] + L-methionine [extracellular space] + Sodium (1+) [extracellular space] → L-citrulline [extracellular space] + L-methionine [cytosol] + Sodium (1+) [cytosol]. Y+LAT2 Utilized transport, encoded by 100760403 and 100689315.
- L-citrulline [extracellular space] + L-phenylalanine [cytosol] → L-citrulline [cytosol] + L-phenylalanine [extracellular space]. Amino Acid-Polyamine-Organocation (APC) TCDB:2.A.3.8.15, encoded by 100760403 and 100689315.
- L-citrulline [cytosol] + Sodium (1+) [extracellular space] + L-tryptophan [extracellular space] → L-citrulline [extracellular space] + Sodium (1+) [cytosol] + L-tryptophan [cytosol]. Y+LAT2 Utilized transport, encoded by 100760403 and 100689315.
- L-citrulline [extracellular space] + L-tyrosine [cytosol] → L-citrulline [cytosol] + L-tyrosine [extracellular space]. Amino Acid-Polyamine-Organocation (APC) TCDB:2.A.3.8.15, encoded by 100760403 and 100689315.
- L-citrulline [cytosol] + Sodium (1+) [extracellular space] + L-phenylalanine [extracellular space] → L-citrulline [extracellular space] + Sodium (1+) [cytosol] + L-phenylalanine [cytosol]. Y+LAT2 Utilized transport, encoded by 100760403 and 100689315.
- L-citrulline [extracellular space] + L-cysteine [cytosol] → L-citrulline [cytosol] + L-cysteine [extracellular space]. Amino Acid-Polyamine-Organocation (APC) TCDB:2.A.3.8.15, encoded by 100760403 and 100689315.
- L-citrulline [cytosol] + Sodium (1+) [extracellular space] + L-tyrosine [extracellular space] → L-citrulline [extracellular space] + Sodium (1+) [cytosol] + L-tyrosine [cytosol]. Y+LAT2 Utilized transport, encoded by 100760403 and 100689315.
- L-citrulline [extracellular space] + L-leucine [cytosol] → L-citrulline [cytosol] + L-leucine [extracellular space]. Amino Acid-Polyamine-Organocation (APC) TCDB:2.A.3.8.15, encoded by 100760403 and 100689315.
- L-citrulline [cytosol] + L-cysteine [extracellular space] + Sodium (1+) [extracellular space] → L-citrulline [extracellular space] + L-cysteine [cytosol] + Sodium (1+) [cytosol]. Y+LAT2 Utilized transport, encoded by 100760403 and 100689315.
- L-citrulline [extracellular space] + L-proline [cytosol] → L-citrulline [cytosol] + L-proline [extracellular space]. Amino Acid-Polyamine-Organocation (APC) TCDB:2.A.3.8.15, encoded by 100760403 and 100689315.
- L-citrulline [cytosol] + L-leucine [extracellular space] + Sodium (1+) [extracellular space] → L-citrulline [extracellular space] + L-leucine [cytosol] + Sodium (1+) [cytosol]. Y+LAT2 Utilized transport, encoded by 100760403 and 100689315.
- L-asparagine [cytosol] + L-citrulline [extracellular space] → L-asparagine [extracellular space] + L-citrulline [cytosol]. Amino Acid-Polyamine-Organocation (APC) TCDB:2.A.3.8.15, encoded by 100760403 and 100689315.
- L-asparagine [extracellular space] + Sodium (1+) [extracellular space] + Ornithine [cytosol] → L-asparagine [cytosol] + Sodium (1+) [cytosol] + Ornithine [extracellular space]. Y+LAT2 Utilized transport, encoded by 100760403 and 100689315.
- L-asparagine [cytosol] + Ornithine [extracellular space] → L-asparagine [extracellular space] + Ornithine [cytosol]. Amino Acid-Polyamine-Organocation (APC) TCDB:2.A.3.8.15, encoded by 100760403 and 100689315.
- L-asparagine [extracellular space] + L-histidine [cytosol] + Sodium (1+) [extracellular space] → L-asparagine [cytosol] + L-histidine [extracellular space] + Sodium (1+) [cytosol]. Y+LAT2 Utilized transport, encoded by 100760403 and 100689315.
- L-asparagine [cytosol] + L-histidine [extracellular space] → L-asparagine [extracellular space] + L-histidine [cytosol]. Amino Acid-Polyamine-Organocation (APC) TCDB:2.A.3.8.15, encoded by 100760403 and 100689315.
- L-asparagine [extracellular space] + L-citrulline [cytosol] + Sodium (1+) [extracellular space] → L-asparagine [cytosol] + L-citrulline [extracellular space] + Sodium (1+) [cytosol]. Y+LAT2 Utilized transport, encoded by 100760403 and 100689315.
- L-asparagine [cytosol] + Sodium (1+) [extracellular space] + L-serine [extracellular space] → L-asparagine [extracellular space] + Sodium (1+) [cytosol] + L-serine [cytosol]. L-serine/L-asparagine Na-dependent exchange (Ser-L in), encoded by 100763902.
- L-asparagine [cytosol] + Glycine [extracellular space] ⇌ L-asparagine [extracellular space] + Glycine [cytosol]. Amino Acid-Polyamine-Organocation (APC) TCDB:2.A.3.8.1, no gene assigned.
- L-asparagine [cytosol] + L-glutamine [extracellular space] ⇌ L-asparagine [extracellular space] + L-glutamine [cytosol]. Amino Acid-Polyamine-Organocation (APC) TCDB:2.A.3.8.1, no gene assigned.
- L-asparagine [cytosol] + L-serine [extracellular space] ⇌ L-asparagine [extracellular space] + L-serine [cytosol]. Amino Acid-Polyamine-Organocation (APC) TCDB:2.A.3.8.1, no gene assigned.
- L-asparagine [cytosol] + L-methionine [extracellular space] ⇌ L-asparagine [extracellular space] + L-methionine [cytosol]. Amino Acid-Polyamine-Organocation (APC) TCDB:2.A.3.8.1, no gene assigned.
- L-asparagine [cytosol] + L-tryptophan [extracellular space] ⇌ L-asparagine [extracellular space] + L-tryptophan [cytosol]. Amino Acid-Polyamine-Organocation (APC) TCDB:2.A.3.8.1, no gene assigned.
- L-asparagine [cytosol] + L-tyrosine [extracellular space] ⇌ L-asparagine [extracellular space] + L-tyrosine [cytosol]. Amino Acid-Polyamine-Organocation (APC) TCDB:2.A.3.8.1, no gene assigned.
- L-asparagine [extracellular space] ⇌ L-asparagine [cytosol]. Major Facilitator(MFS) TCDB:2.A.1.44.1, no gene assigned.
- L-asparagine [cytosol] + Sodium (1+) [extracellular space] + L-threonine [extracellular space] → L-asparagine [extracellular space] + Sodium (1+) [cytosol] + L-threonine [cytosol]. L-threonine/L-asparagine Na-dependent exchange (Thr-L in), encoded by 100763902.
- Sodium (1+) [cytosol] + octadecenoate (n-C18:1); cis-9-Octadecenoate [cytosol] ⇌ Sodium (1+) [extracellular space] + octadecenoate (n-C18:1); cis-9-Octadecenoate [extracellular space]. fatty acid electroneutral transport, encoded by 100774950 or 100765865.
- D-aspartate(1-) [extracellular space] + H+ [extracellular space] + potassium [cytosol] + 3 Sodium (1+) [extracellular space] → D-aspartate(1-) [cytosol] + H+ [cytosol] + potassium [extracellular space] + 3 Sodium (1+) [cytosol]. D-aspartate transport via Na, H symport and K antiport, encoded by 100760895 or 100767052 or 100770833 or 100752285 or 100689464.
- D-aspartate(1-) [cytosol] ⇌ D-aspartate(1-) [extracellular space]. D-aspartate transport, extracellular, no gene assigned.
- Chloride [extracellular space] + potassium [extracellular space] ⇌ Chloride [cytosol] + potassium [cytosol]. K+-Cl- cotransport, encoded by 100751159 or 100764745 or 100771685 or 100768413.
- Chloride [extracellular space] + Ammonium [extracellular space] ⇌ Chloride [cytosol] + Ammonium [cytosol]. K+-Cl- cotransporter (NH4+), encoded by 100751159 or 100764745 or 100771685 or 100768413.
- Chloride [cytosol] + H+ [cytosol] + 2 Bicarbonate [extracellular space] + Sodium (1+) [extracellular space] ⇌ Chloride [extracellular space] + H+ [extracellular space] + 2 Bicarbonate [cytosol] + Sodium (1+) [cytosol]. bicarbonate transport (HCl/NaHCO3 exchange) (2 HCO3), no gene assigned.
- Chloride [extracellular space] + 2 Formate [cytosol] → Chloride [cytosol] + 2 Formate [extracellular space]. chloride transport via formate countertransport, encoded by 100755962 or 100760402.
- 2 Chloride [extracellular space] + Sodium (1+) [extracellular space] + Ammonium [extracellular space] ⇌ 2 Chloride [cytosol] + Sodium (1+) [cytosol] + Ammonium [cytosol]. Na+-K+-Cl- cotransport (NH4+), encoded by 100761861 or 100769027.
- 2 Chloride [extracellular space] + potassium [extracellular space] + Sodium (1+) [extracellular space] ⇌ 2 Chloride [cytosol] + potassium [cytosol] + Sodium (1+) [cytosol]. Na+-K+-Cl- cotransport, encoded by 100761861 or 100769027.
- 2 Chloride [cytosol] + sulfate [extracellular space] → 2 Chloride [extracellular space] + sulfate [cytosol]. sulfate transport via chloride countertransport (2:2), encoded by 103159861 or 100762932 or 100767475 or 100764091 or 100756633 or 100757714.
- Chloride [extracellular space] + 2 Bicarbonate [cytosol] → Chloride [cytosol] + 2 Bicarbonate [extracellular space]. chloride transport via bicarbonate countertransport, encoded by 100760402.
- Chloride [extracellular space] + Glycine [extracellular space] + 2 Sodium (1+) [extracellular space] ⇌ Chloride [cytosol] + Glycine [cytosol] + 2 Sodium (1+) [cytosol]. glycine reversible transport via sodium and chloride symport (2:1:1), encoded by 100774471.
- Chloride [cytosol] + Bicarbonate [extracellular space] ⇌ Chloride [extracellular space] + Bicarbonate [cytosol]. bicarbonate transport (Cl-/HCO3- exchange), encoded by 100762427 or 100752461 or 100755180 or 100767310.
- Chloride [extracellular space] + 2 Sodium (1+) [extracellular space] + Taurine; 2-aminoethanesulfonic acid [extracellular space] → Chloride [cytosol] + 2 Sodium (1+) [cytosol] + Taurine; 2-aminoethanesulfonic acid [cytosol]. transport of taurine into the intestinal cells by beta transport system, encoded by 100765478.
- Chloride [cytosol] + 2 sulfate [extracellular space] → Chloride [extracellular space] + 2 sulfate [cytosol]. sulfate transport via chloride countertransport (2:1), encoded by 100760402.
- 2 Chloride [extracellular space] + oxalate(2-) [cytosol] → 2 Chloride [cytosol] + oxalate(2-) [extracellular space]. chloride transport via oxalate countertransport (2:1), encoded by 100760402.
- Chloride [extracellular space] ⇌ Chloride [cytosol]. Major Facilitator(MFS) TCDB:2.A.1.14.6, no gene assigned.
- 2 Bicarbonate [cytosol] + oxalate(2-) [extracellular space] → 2 Bicarbonate [extracellular space] + oxalate(2-) [cytosol]. oxalate transport via bicarbonate countertransport, encoded by 103159861 or 100757051 or 100760402 or 100767475.
- Bicarbonate [extracellular space] + Sodium (1+) [extracellular space] ⇌ Bicarbonate [cytosol] + Sodium (1+) [cytosol]. bicarbonate transport (Na/HCO3 cotransport), encoded by 100770901 or 100766143.
- Bicarbonate [cytosol] + prostaglandin E1(1-) [extracellular space] ⇌ Bicarbonate [extracellular space] + prostaglandin E1(1-) [cytosol]. prostaglandin transport via bicarbonate countertransport, encoded by 100760145 or 100771580.
- Bicarbonate [cytosol] + prostaglandin E2(1-) [extracellular space] ⇌ Bicarbonate [extracellular space] + prostaglandin E2(1-) [cytosol]. prostaglandin transport via bicarbonate countertransport, encoded by 100771487 or 100771780 or 100774298 or 100756146 or 100763633 or 100760145 or 100771580.
- Bicarbonate [cytosol] + taurocholic acid [extracellular space] ⇌ Bicarbonate [extracellular space] + taurocholic acid [cytosol]. taurocholate transport via bicarbonate countertransport, encoded by 100771487 or 100771780 or 100774298 or 100763633 or 100756146.
- Bicarbonate [cytosol] + 3,3',5-triiodo-L-thyronine [extracellular space] ⇌ Bicarbonate [extracellular space] + 3,3',5-triiodo-L-thyronine [cytosol]. T3 transport via bicarbonate countertransport, encoded by 100771487 or 100771780 or 100774298 or 100756146 or 100759262.
- glutathionyl-leuc4 [cytosol] + Bicarbonate [cytosol] + 20-Hydroxyeicosatetraenoic acid;20-HETE [extracellular space] ⇌ glutathionyl-leuc4 [extracellular space] + Bicarbonate [extracellular space] + 20-Hydroxyeicosatetraenoic acid;20-HETE [cytosol]. Resistance-Nodulation-Cell Division (RND) TCDB:2.A.60.1.5, no gene assigned.
- glutathionyl-leuc4 [cytosol] + Cholate [extracellular space] + Bicarbonate [cytosol] ⇌ glutathionyl-leuc4 [extracellular space] + Cholate [cytosol] + Bicarbonate [extracellular space]. Resistance-Nodulation-Cell Division (RND) TCDB:2.A.60.1.14, no gene assigned.
- glutathionyl-leuc4 [cytosol] + glycocholic acid [extracellular space] + Bicarbonate [cytosol] ⇌ glutathionyl-leuc4 [extracellular space] + glycocholic acid [cytosol] + Bicarbonate [extracellular space]. Resistance-Nodulation-Cell Division (RND) TCDB:2.A.60.1.14, no gene assigned.
- chenodeoxycholate [extracellular space] + glutathionyl-leuc4 [cytosol] + Bicarbonate [cytosol] ⇌ chenodeoxycholate [cytosol] + glutathionyl-leuc4 [extracellular space] + Bicarbonate [extracellular space]. Resistance-Nodulation-Cell Division (RND) TCDB:2.A.60.1.14, no gene assigned.
- chenodeoxycholate [cytosol] + ATP(4-) [cytosol] + H2O [cytosol] → chenodeoxycholate [extracellular space] + ADP(3-) [cytosol] + H+ [cytosol] + phosphate [cytosol]. ATP-binding Cassette (ABC) TCDB:3.A.1.208.2, no gene assigned.
- chenodeoxycholate [extracellular space] + 2 Sodium (1+) [extracellular space] → chenodeoxycholate [cytosol] + 2 Sodium (1+) [cytosol]. Glycoside-Pentoside-Hexuronide (GPH):Cation Symporter TCDB:2.A.28.1.1, no gene assigned.
- chenodeoxycholate [extracellular space] + S-glutathionyl-2-4-dinitrobenzene [cytosol] + Bicarbonate [cytosol] ⇌ chenodeoxycholate [cytosol] + S-glutathionyl-2-4-dinitrobenzene [extracellular space] + Bicarbonate [extracellular space]. Resistance-Nodulation-Cell Division (RND) TCDB:2.A.60.1.14, no gene assigned.
- chenodeoxycholate [extracellular space] + S-glutathionyl-ethacrynic-acid [cytosol] + Bicarbonate [cytosol] ⇌ chenodeoxycholate [cytosol] + S-glutathionyl-ethacrynic-acid [extracellular space] + Bicarbonate [extracellular space]. Resistance-Nodulation-Cell Division (RND) TCDB:2.A.60.1.14, no gene assigned.
- S-glutathionyl-ethacrynic-acid [cytosol] + Bicarbonate [cytosol] + 20-Hydroxyeicosatetraenoic acid;20-HETE [extracellular space] ⇌ S-glutathionyl-ethacrynic-acid [extracellular space] + Bicarbonate [extracellular space] + 20-Hydroxyeicosatetraenoic acid;20-HETE [cytosol]. Resistance-Nodulation-Cell Division (RND) TCDB:2.A.60.1.5, no gene assigned.
- S-glutathionyl-ethacrynic-acid [cytosol] + Cholate [extracellular space] + Bicarbonate [cytosol] ⇌ S-glutathionyl-ethacrynic-acid [extracellular space] + Cholate [cytosol] + Bicarbonate [extracellular space]. Resistance-Nodulation-Cell Division (RND) TCDB:2.A.60.1.14, no gene assigned.
- S-glutathionyl-ethacrynic-acid [cytosol] + glycocholic acid [extracellular space] + Bicarbonate [cytosol] ⇌ S-glutathionyl-ethacrynic-acid [extracellular space] + glycocholic acid [cytosol] + Bicarbonate [extracellular space]. Resistance-Nodulation-Cell Division (RND) TCDB:2.A.60.1.14, no gene assigned.
- S-glutathionyl-ethacrynic-acid [cytosol] + Bicarbonate [cytosol] + taurocholic acid [extracellular space] ⇌ S-glutathionyl-ethacrynic-acid [extracellular space] + Bicarbonate [extracellular space] + taurocholic acid [cytosol]. Resistance-Nodulation-Cell Division (RND) TCDB:2.A.60.1.14, no gene assigned.
- S-glutathionyl-ethacrynic-acid [cytosol] + Bicarbonate [cytosol] + taurochenodeoxycholic acid [extracellular space] ⇌ S-glutathionyl-ethacrynic-acid [extracellular space] + Bicarbonate [extracellular space] + taurochenodeoxycholic acid [cytosol]. Resistance-Nodulation-Cell Division (RND) TCDB:2.A.60.1.14, no gene assigned.
- lithocholate [extracellular space] + S-glutathionyl-ethacrynic-acid [cytosol] + Bicarbonate [cytosol] ⇌ lithocholate [cytosol] + S-glutathionyl-ethacrynic-acid [extracellular space] + Bicarbonate [extracellular space]. Resistance-Nodulation-Cell Division (RND) TCDB:2.A.60.1.14, no gene assigned.
- lithocholate [extracellular space] + Reduced glutathione [cytosol] + Bicarbonate [cytosol] ⇌ lithocholate [cytosol] + Reduced glutathione [extracellular space] + Bicarbonate [extracellular space]. Resistance-Nodulation-Cell Division (RND) TCDB:2.A.60.1.14, no gene assigned.
- lithocholate [extracellular space] + glutathionyl-leuc4 [cytosol] + Bicarbonate [cytosol] ⇌ lithocholate [cytosol] + glutathionyl-leuc4 [extracellular space] + Bicarbonate [extracellular space]. Resistance-Nodulation-Cell Division (RND) TCDB:2.A.60.1.14, no gene assigned.
- lithocholate [extracellular space] + S-glutathionyl-2-4-dinitrobenzene [cytosol] + Bicarbonate [cytosol] ⇌ lithocholate [cytosol] + S-glutathionyl-2-4-dinitrobenzene [extracellular space] + Bicarbonate [extracellular space]. Resistance-Nodulation-Cell Division (RND) TCDB:2.A.60.1.14, no gene assigned.
- S-glutathionyl-2-4-dinitrobenzene [cytosol] + Bicarbonate [cytosol] + 20-Hydroxyeicosatetraenoic acid;20-HETE [extracellular space] ⇌ S-glutathionyl-2-4-dinitrobenzene [extracellular space] + Bicarbonate [extracellular space] + 20-Hydroxyeicosatetraenoic acid;20-HETE [cytosol]. Resistance-Nodulation-Cell Division (RND) TCDB:2.A.60.1.5, no gene assigned.
- S-glutathionyl-2-4-dinitrobenzene [cytosol] + Cholate [extracellular space] + Bicarbonate [cytosol] ⇌ S-glutathionyl-2-4-dinitrobenzene [extracellular space] + Cholate [cytosol] + Bicarbonate [extracellular space]. Resistance-Nodulation-Cell Division (RND) TCDB:2.A.60.1.14, no gene assigned.
- S-glutathionyl-2-4-dinitrobenzene [cytosol] + glycocholic acid [extracellular space] + Bicarbonate [cytosol] ⇌ S-glutathionyl-2-4-dinitrobenzene [extracellular space] + glycocholic acid [cytosol] + Bicarbonate [extracellular space]. Resistance-Nodulation-Cell Division (RND) TCDB:2.A.60.1.14, no gene assigned.
- S-glutathionyl-2-4-dinitrobenzene [cytosol] + Bicarbonate [cytosol] + taurocholic acid [extracellular space] ⇌ S-glutathionyl-2-4-dinitrobenzene [extracellular space] + Bicarbonate [extracellular space] + taurocholic acid [cytosol]. Resistance-Nodulation-Cell Division (RND) TCDB:2.A.60.1.14, no gene assigned.
- S-glutathionyl-2-4-dinitrobenzene [cytosol] + Bicarbonate [cytosol] + taurochenodeoxycholic acid [extracellular space] ⇌ S-glutathionyl-2-4-dinitrobenzene [extracellular space] + Bicarbonate [extracellular space] + taurochenodeoxycholic acid [cytosol]. Resistance-Nodulation-Cell Division (RND) TCDB:2.A.60.1.14, no gene assigned.
- taurolithocholate [extracellular space] + S-glutathionyl-2-4-dinitrobenzene [cytosol] + Bicarbonate [cytosol] ⇌ taurolithocholate [cytosol] + S-glutathionyl-2-4-dinitrobenzene [extracellular space] + Bicarbonate [extracellular space]. Resistance-Nodulation-Cell Division (RND) TCDB:2.A.60.1.14, no gene assigned.
- taurolithocholate [extracellular space] + Reduced glutathione [cytosol] + Bicarbonate [cytosol] ⇌ taurolithocholate [cytosol] + Reduced glutathione [extracellular space] + Bicarbonate [extracellular space]. Resistance-Nodulation-Cell Division (RND) TCDB:2.A.60.1.14, no gene assigned.
- taurolithocholate [extracellular space] + glutathionyl-leuc4 [cytosol] + Bicarbonate [cytosol] ⇌ taurolithocholate [cytosol] + glutathionyl-leuc4 [extracellular space] + Bicarbonate [extracellular space]. Resistance-Nodulation-Cell Division (RND) TCDB:2.A.60.1.14, no gene assigned.
- taurolithocholate [extracellular space] + S-glutathionyl-ethacrynic-acid [cytosol] + Bicarbonate [cytosol] ⇌ taurolithocholate [cytosol] + S-glutathionyl-ethacrynic-acid [extracellular space] + Bicarbonate [extracellular space]. Resistance-Nodulation-Cell Division (RND) TCDB:2.A.60.1.14, no gene assigned.
- glycolithocholate [extracellular space] + S-glutathionyl-ethacrynic-acid [cytosol] + Bicarbonate [cytosol] ⇌ glycolithocholate [cytosol] + S-glutathionyl-ethacrynic-acid [extracellular space] + Bicarbonate [extracellular space]. Resistance-Nodulation-Cell Division (RND) TCDB:2.A.60.1.14, no gene assigned.
- glycolithocholate [extracellular space] + Reduced glutathione [cytosol] + Bicarbonate [cytosol] ⇌ glycolithocholate [cytosol] + Reduced glutathione [extracellular space] + Bicarbonate [extracellular space]. Resistance-Nodulation-Cell Division (RND) TCDB:2.A.60.1.14, no gene assigned.
- glycolithocholate [extracellular space] + glutathionyl-leuc4 [cytosol] + Bicarbonate [cytosol] ⇌ glycolithocholate [cytosol] + glutathionyl-leuc4 [extracellular space] + Bicarbonate [extracellular space]. Resistance-Nodulation-Cell Division (RND) TCDB:2.A.60.1.14, no gene assigned.
- glycolithocholate [extracellular space] + S-glutathionyl-2-4-dinitrobenzene [cytosol] + Bicarbonate [cytosol] ⇌ glycolithocholate [cytosol] + S-glutathionyl-2-4-dinitrobenzene [extracellular space] + Bicarbonate [extracellular space]. Resistance-Nodulation-Cell Division (RND) TCDB:2.A.60.1.14, no gene assigned.
- ursodeoxycholate [extracellular space] + S-glutathionyl-2-4-dinitrobenzene [cytosol] + Bicarbonate [cytosol] ⇌ ursodeoxycholate [cytosol] + S-glutathionyl-2-4-dinitrobenzene [extracellular space] + Bicarbonate [extracellular space]. Resistance-Nodulation-Cell Division (RND) TCDB:2.A.60.1.14, no gene assigned.
- ursodeoxycholate [extracellular space] + Reduced glutathione [cytosol] + Bicarbonate [cytosol] ⇌ ursodeoxycholate [cytosol] + Reduced glutathione [extracellular space] + Bicarbonate [extracellular space]. Resistance-Nodulation-Cell Division (RND) TCDB:2.A.60.1.14, no gene assigned.
- ursodeoxycholate [extracellular space] + glutathionyl-leuc4 [cytosol] + Bicarbonate [cytosol] ⇌ ursodeoxycholate [cytosol] + glutathionyl-leuc4 [extracellular space] + Bicarbonate [extracellular space]. Resistance-Nodulation-Cell Division (RND) TCDB:2.A.60.1.14, no gene assigned.
- ursodeoxycholate [extracellular space] + S-glutathionyl-ethacrynic-acid [cytosol] + Bicarbonate [cytosol] ⇌ ursodeoxycholate [cytosol] + S-glutathionyl-ethacrynic-acid [extracellular space] + Bicarbonate [extracellular space]. Resistance-Nodulation-Cell Division (RND) TCDB:2.A.60.1.14, no gene assigned.
- tauroursodeoxycholate [extracellular space] + S-glutathionyl-ethacrynic-acid [cytosol] + Bicarbonate [cytosol] ⇌ tauroursodeoxycholate [cytosol] + S-glutathionyl-ethacrynic-acid [extracellular space] + Bicarbonate [extracellular space]. Resistance-Nodulation-Cell Division (RND) TCDB:2.A.60.1.14, no gene assigned.
- tauroursodeoxycholate [extracellular space] + Reduced glutathione [cytosol] + Bicarbonate [cytosol] ⇌ tauroursodeoxycholate [cytosol] + Reduced glutathione [extracellular space] + Bicarbonate [extracellular space]. Resistance-Nodulation-Cell Division (RND) TCDB:2.A.60.1.14, no gene assigned.
- tauroursodeoxycholate [extracellular space] + glutathionyl-leuc4 [cytosol] + Bicarbonate [cytosol] ⇌ tauroursodeoxycholate [cytosol] + glutathionyl-leuc4 [extracellular space] + Bicarbonate [extracellular space]. Resistance-Nodulation-Cell Division (RND) TCDB:2.A.60.1.14, no gene assigned.
- tauroursodeoxycholate [extracellular space] + S-glutathionyl-2-4-dinitrobenzene [cytosol] + Bicarbonate [cytosol] ⇌ tauroursodeoxycholate [cytosol] + S-glutathionyl-2-4-dinitrobenzene [extracellular space] + Bicarbonate [extracellular space]. Resistance-Nodulation-Cell Division (RND) TCDB:2.A.60.1.14, no gene assigned.
- glycoursodeoxycholate [extracellular space] + S-glutathionyl-2-4-dinitrobenzene [cytosol] + Bicarbonate [cytosol] ⇌ glycoursodeoxycholate [cytosol] + S-glutathionyl-2-4-dinitrobenzene [extracellular space] + Bicarbonate [extracellular space]. Resistance-Nodulation-Cell Division (RND) TCDB:2.A.60.1.14, no gene assigned.
- glycoursodeoxycholate [extracellular space] + Reduced glutathione [cytosol] + Bicarbonate [cytosol] ⇌ glycoursodeoxycholate [cytosol] + Reduced glutathione [extracellular space] + Bicarbonate [extracellular space]. Resistance-Nodulation-Cell Division (RND) TCDB:2.A.60.1.14, no gene assigned.
- glycoursodeoxycholate [extracellular space] + glutathionyl-leuc4 [cytosol] + Bicarbonate [cytosol] ⇌ glycoursodeoxycholate [cytosol] + glutathionyl-leuc4 [extracellular space] + Bicarbonate [extracellular space]. Resistance-Nodulation-Cell Division (RND) TCDB:2.A.60.1.14, no gene assigned.
- glycoursodeoxycholate [extracellular space] + S-glutathionyl-ethacrynic-acid [cytosol] + Bicarbonate [cytosol] ⇌ glycoursodeoxycholate [cytosol] + S-glutathionyl-ethacrynic-acid [extracellular space] + Bicarbonate [extracellular space]. Resistance-Nodulation-Cell Division (RND) TCDB:2.A.60.1.14, no gene assigned.
- sulfoglycolithocholate(2-) [extracellular space] + S-glutathionyl-ethacrynic-acid [cytosol] + Bicarbonate [cytosol] ⇌ sulfoglycolithocholate(2-) [cytosol] + S-glutathionyl-ethacrynic-acid [extracellular space] + Bicarbonate [extracellular space]. Resistance-Nodulation-Cell Division (RND) TCDB:2.A.60.1.14, no gene assigned.
- sulfoglycolithocholate(2-) [extracellular space] + Reduced glutathione [cytosol] + Bicarbonate [cytosol] ⇌ sulfoglycolithocholate(2-) [cytosol] + Reduced glutathione [extracellular space] + Bicarbonate [extracellular space]. Resistance-Nodulation-Cell Division (RND) TCDB:2.A.60.1.14, no gene assigned.
- sulfoglycolithocholate(2-) [extracellular space] + glutathionyl-leuc4 [cytosol] + Bicarbonate [cytosol] ⇌ sulfoglycolithocholate(2-) [cytosol] + glutathionyl-leuc4 [extracellular space] + Bicarbonate [extracellular space]. Resistance-Nodulation-Cell Division (RND) TCDB:2.A.60.1.14, no gene assigned.
- sulfoglycolithocholate(2-) [extracellular space] + S-glutathionyl-2-4-dinitrobenzene [cytosol] + Bicarbonate [cytosol] ⇌ sulfoglycolithocholate(2-) [cytosol] + S-glutathionyl-2-4-dinitrobenzene [extracellular space] + Bicarbonate [extracellular space]. Resistance-Nodulation-Cell Division (RND) TCDB:2.A.60.1.14, no gene assigned.
- 2-[(4R)-4-[(1S,2S,5R,7R,10R,11S,14R,15R)-2,15-dimethyl-5-(sulfonatooxy)tetracyclo[8.7.0.0^{2,7}.0^{11,15}]heptadecan-14-yl]pentanamido]ethane-1-sulfonate [extracellular space] + S-glutathionyl-2-4-dinitrobenzene [cytosol] + Bicarbonate [cytosol] ⇌ 2-[(4R)-4-[(1S,2S,5R,7R,10R,11S,14R,15R)-2,15-dimethyl-5-(sulfonatooxy)tetracyclo[8.7.0.0^{2,7}.0^{11,15}]heptadecan-14-yl]pentanamido]ethane-1-sulfonate [cytosol] + S-glutathionyl-2-4-dinitrobenzene [extracellular space] + Bicarbonate [extracellular space]. Resistance-Nodulation-Cell Division (RND) TCDB:2.A.60.1.14, no gene assigned.
- 2-[(4R)-4-[(1S,2S,5R,7R,10R,11S,14R,15R)-2,15-dimethyl-5-(sulfonatooxy)tetracyclo[8.7.0.0^{2,7}.0^{11,15}]heptadecan-14-yl]pentanamido]ethane-1-sulfonate [extracellular space] + Reduced glutathione [cytosol] + Bicarbonate [cytosol] ⇌ 2-[(4R)-4-[(1S,2S,5R,7R,10R,11S,14R,15R)-2,15-dimethyl-5-(sulfonatooxy)tetracyclo[8.7.0.0^{2,7}.0^{11,15}]heptadecan-14-yl]pentanamido]ethane-1-sulfonate [cytosol] + Reduced glutathione [extracellular space] + Bicarbonate [extracellular space]. Resistance-Nodulation-Cell Division (RND) TCDB:2.A.60.1.14, no gene assigned.
- 2-[(4R)-4-[(1S,2S,5R,7R,10R,11S,14R,15R)-2,15-dimethyl-5-(sulfonatooxy)tetracyclo[8.7.0.0^{2,7}.0^{11,15}]heptadecan-14-yl]pentanamido]ethane-1-sulfonate [extracellular space] + glutathionyl-leuc4 [cytosol] + Bicarbonate [cytosol] ⇌ 2-[(4R)-4-[(1S,2S,5R,7R,10R,11S,14R,15R)-2,15-dimethyl-5-(sulfonatooxy)tetracyclo[8.7.0.0^{2,7}.0^{11,15}]heptadecan-14-yl]pentanamido]ethane-1-sulfonate [cytosol] + glutathionyl-leuc4 [extracellular space] + Bicarbonate [extracellular space]. Resistance-Nodulation-Cell Division (RND) TCDB:2.A.60.1.14, no gene assigned.
- 2-[(4R)-4-[(1S,2S,5R,7R,10R,11S,14R,15R)-2,15-dimethyl-5-(sulfonatooxy)tetracyclo[8.7.0.0^{2,7}.0^{11,15}]heptadecan-14-yl]pentanamido]ethane-1-sulfonate [extracellular space] + S-glutathionyl-ethacrynic-acid [cytosol] + Bicarbonate [cytosol] ⇌ 2-[(4R)-4-[(1S,2S,5R,7R,10R,11S,14R,15R)-2,15-dimethyl-5-(sulfonatooxy)tetracyclo[8.7.0.0^{2,7}.0^{11,15}]heptadecan-14-yl]pentanamido]ethane-1-sulfonate [cytosol] + S-glutathionyl-ethacrynic-acid [extracellular space] + Bicarbonate [extracellular space]. Resistance-Nodulation-Cell Division (RND) TCDB:2.A.60.1.14, no gene assigned.
- S-glutathionyl-ethacrynic-acid [cytosol] + sulfochenodeoxycholate [extracellular space] + Bicarbonate [cytosol] ⇌ S-glutathionyl-ethacrynic-acid [extracellular space] + sulfochenodeoxycholate [cytosol] + Bicarbonate [extracellular space]. Resistance-Nodulation-Cell Division (RND) TCDB:2.A.60.1.14, no gene assigned.
- S-glutathionyl-ethacrynic-acid [cytosol] + bilirubin(2-) [extracellular space] + Bicarbonate [cytosol] ⇌ S-glutathionyl-ethacrynic-acid [extracellular space] + bilirubin(2-) [cytosol] + Bicarbonate [extracellular space]. Resistance-Nodulation-Cell Division (RND) TCDB:2.A.60.1.14, no gene assigned.
- S-glutathionyl-ethacrynic-acid [cytosol] + Bicarbonate [cytosol] + L-thyroxine [extracellular space] ⇌ S-glutathionyl-ethacrynic-acid [extracellular space] + Bicarbonate [extracellular space] + L-thyroxine [cytosol]. Resistance-Nodulation-Cell Division (RND) TCDB:2.A.60.1.14, no gene assigned.
- S-glutathionyl-ethacrynic-acid [cytosol] + Bicarbonate [cytosol] + 3,3',5-triiodo-L-thyronine [extracellular space] ⇌ S-glutathionyl-ethacrynic-acid [extracellular space] + Bicarbonate [extracellular space] + 3,3',5-triiodo-L-thyronine [cytosol]. Resistance-Nodulation-Cell Division (RND) TCDB:2.A.60.1.14, no gene assigned.
- reverse-triiodthyronine [extracellular space] + S-glutathionyl-ethacrynic-acid [cytosol] + Bicarbonate [cytosol] ⇌ reverse-triiodthyronine [cytosol] + S-glutathionyl-ethacrynic-acid [extracellular space] + Bicarbonate [extracellular space]. Resistance-Nodulation-Cell Division (RND) TCDB:2.A.60.1.14, no gene assigned.
- reverse-triiodthyronine [extracellular space] + Reduced glutathione [cytosol] + Bicarbonate [cytosol] ⇌ reverse-triiodthyronine [cytosol] + Reduced glutathione [extracellular space] + Bicarbonate [extracellular space]. Resistance-Nodulation-Cell Division (RND) TCDB:2.A.60.1.14, no gene assigned.
- reverse-triiodthyronine [extracellular space] + glutathionyl-leuc4 [cytosol] + Bicarbonate [cytosol] ⇌ reverse-triiodthyronine [cytosol] + glutathionyl-leuc4 [extracellular space] + Bicarbonate [extracellular space]. Resistance-Nodulation-Cell Division (RND) TCDB:2.A.60.1.14, no gene assigned.
- reverse-triiodthyronine [extracellular space] + S-glutathionyl-2-4-dinitrobenzene [cytosol] + Bicarbonate [cytosol] ⇌ reverse-triiodthyronine [cytosol] + S-glutathionyl-2-4-dinitrobenzene [extracellular space] + Bicarbonate [extracellular space]. Resistance-Nodulation-Cell Division (RND) TCDB:2.A.60.1.14, no gene assigned.
- reverse-triiodthyronine [extracellular space] ⇌ reverse-triiodthyronine [cytosol]. Organic anion transporter 5 Utilized transport, no gene assigned.
- S-glutathionyl-2-4-dinitrobenzene [cytosol] + sulfochenodeoxycholate [extracellular space] + Bicarbonate [cytosol] ⇌ S-glutathionyl-2-4-dinitrobenzene [extracellular space] + sulfochenodeoxycholate [cytosol] + Bicarbonate [extracellular space]. Resistance-Nodulation-Cell Division (RND) TCDB:2.A.60.1.14, no gene assigned.
- S-glutathionyl-2-4-dinitrobenzene [cytosol] + bilirubin(2-) [extracellular space] + Bicarbonate [cytosol] ⇌ S-glutathionyl-2-4-dinitrobenzene [extracellular space] + bilirubin(2-) [cytosol] + Bicarbonate [extracellular space]. Resistance-Nodulation-Cell Division (RND) TCDB:2.A.60.1.14, no gene assigned.
- S-glutathionyl-2-4-dinitrobenzene [cytosol] + Bicarbonate [cytosol] + L-thyroxine [extracellular space] ⇌ S-glutathionyl-2-4-dinitrobenzene [extracellular space] + Bicarbonate [extracellular space] + L-thyroxine [cytosol]. Resistance-Nodulation-Cell Division (RND) TCDB:2.A.60.1.14, no gene assigned.
- S-glutathionyl-2-4-dinitrobenzene [cytosol] + Bicarbonate [cytosol] + 3,3',5-triiodo-L-thyronine [extracellular space] ⇌ S-glutathionyl-2-4-dinitrobenzene [extracellular space] + Bicarbonate [extracellular space] + 3,3',5-triiodo-L-thyronine [cytosol]. Resistance-Nodulation-Cell Division (RND) TCDB:2.A.60.1.14, no gene assigned.
- S-glutathionyl-2-4-dinitrobenzene [cytosol] + Bicarbonate [cytosol] + prostaglandin E2(1-) [extracellular space] ⇌ S-glutathionyl-2-4-dinitrobenzene [extracellular space] + Bicarbonate [extracellular space] + prostaglandin E2(1-) [cytosol]. Resistance-Nodulation-Cell Division (RND) TCDB:2.A.60.1.14, no gene assigned.
- S-glutathionyl-2-4-dinitrobenzene [cytosol] + arachidonate [extracellular space] + Bicarbonate [cytosol] ⇌ S-glutathionyl-2-4-dinitrobenzene [extracellular space] + arachidonate [cytosol] + Bicarbonate [extracellular space]. Resistance-Nodulation-Cell Division (RND) TCDB:2.A.60.1.5, no gene assigned.